Path2Models BMID000000140235: Isoquinoline alkaloid biosynthesis
Organism: Bdellovibrio bacteriovorus (strain ATCC 15356 / DSM 50701 / NCIB 9529 / HD100)
3 reactions and 3 genes.
The model assigns no subsystems; reactions are grouped by the KEGG pathway of their KEGG reaction, so a group may be only a fragment of its pathway. Arrows are two-way because the pipeline did not curate directions.

1. 4-(2-Aminoethyl)-1,2-benzenediol:oxygen oxidoreductase(deaminating)(flavin-containing) (MNXR222_i), EC 1.4.3.21, 1.4.3.4, 1.4.3.6, 1.4.9.2
   H2O + dopamine + dioxygen <-> 3,4-dihydroxyphenylacetaldehyde + NH4(+) + hydrogen peroxide  (intracellular)
   Genes: BD_RS11595 [Bd2540]

2. L-Tyrosine:oxygen oxidoreductase (deaminating) (MNXR14134_i), EC 1.4.3.2
   H(+) + H2O + dioxygen + L-tyrosine zwitterion <-> H(+) + NH4(+) + 3-(4-hydroxyphenyl)pyruvate + hydrogen peroxide  (intracellular)
   Genes: BD_RS02845 [Bd0624] or hisC [Bd1061]

3. L-tyrosine:2-oxoglutarate aminotransferase (MNXR32524_i), EC 2.6.1.1, 2.6.1.5, 2.6.1.57, 2.6.1.9
   2-oxoglutarate + L-tyrosine zwitterion <-> 3-(4-hydroxyphenyl)pyruvate + L-glutamate  (intracellular)
   Genes: BD_RS02845 [Bd0624] or hisC [Bd1061]